# Cardiolipin Biosynthesis CL(a-13:0/i-13:0/i-13:0/i-24:0)[rac] (SMP0556660)

Organism: Bos taurus
Category: Metabolite Pathway / Metabolic
Propagated by homology from SMP0379599

## Reactions among these elements
1. Dihydroxyacetone phosphate + NADH => Glycerol 3-phosphate + NAD; catalysed by Glycerol-3-phosphate dehydrogenase [NAD(+)], cytoplasmic (GPD1)
2. Anteisotridecanoyl-CoA + Glycerol 3-phosphate => Coenzyme A + LysoPA(a-13:0/0:0); catalysed by Glycerol-3-phosphate acyltransferase
3. LysoPA(a-13:0/0:0) + Isotridecanoyl-CoA => PA(a-13:0/i-13:0) + Coenzyme A; catalysed by 1-Acyl-sn-glycerol-3-phosphate acyltransferase epsilon
4. Cytidine triphosphate + PA(a-13:0/i-13:0) => Pyrophosphate + CDP-DG(a-13:0/i-13:0); catalysed by Phosphatidate cytidylyltransferase 2
5. CDP-DG(a-13:0/i-13:0) + Glycerol 3-phosphate => PGP(a-13:0/i-13:0) + Cytidine monophosphate; catalysed by CDP-diacylglycerol--glycerol-3-phosphate 3-phosphatidyltransferase, mitochondrial

## Proteins
Glycerol-3-phosphate dehydrogenase [NAD(+)], cytoplasmic (GPD1, Q5EA88); Glycerol-3-phosphate dehydrogenase [NAD(+)], cytoplasmic (GPD1, Q2HJE6); Phosphatidate cytidylyltransferase 2 (CDS2, A0JNC1); CDP-diacylglycerol--glycerol-3-phosphate 3-phosphatidyltransferase, mitochondrial (PGS1, Q2KJ28); Glycerol-3-phosphate acyltransferase; 1-Acyl-sn-glycerol-3-phosphate acyltransferase epsilon; Phosphatidylglycerophosphatase and protein-tyrosine phosphatase 1; Cardiolipin synthase

## Genes in the diagram
GPAM, AGPAT4, PTPMT1, CRLS1

## Metabolites
Anteisotridecanoyl-CoA; CDP-DG(a-13:0/i-13:0); CDP-DG(i-13:0/i-24:0); Coenzyme A; Cytidine monophosphate; Cytidine triphosphate; Dihydroxyacetone phosphate; Glycerol 3-phosphate; Hydrogen Ion; Isotridecanoyl-CoA; LysoPA(a-13:0/0:0); NAD; NADH; PA(a-13:0/i-13:0); PG(16:0/16:0); PGP(a-13:0/i-13:0); Phosphate; Pyrophosphate; Water

## Description
Cardiolipin (CL) is an important component of the inner mitochondrial membrane where it constitutes about 20% of the total lipid composition. It is essential for the optimal function of numerous enzymes that are involved in mitochondrial energy metabolism (Wikipedia). Cardiolipin biosynthesis occurs mainly in the mitochondria, but there also exists an alternative synthesis route for CDP-diacylglycerol that takes place in the endoplasmic reticulum. This second route may supplement this pathway. All membrane-localized enzymes are coloured dark green in the image. First, dihydroxyacetone phosphate (or glycerone phosphate) from glycolysis is used by the cytosolic enzyme glycerol-3-phosphate dehydrogenase [NAD(+)] to synthesize sn-glycerol 3-phosphate. Second, the mitochondrial outer membrane enzyme glycerol-3-phosphate acyltransferase esterifies an acyl-group to the sn-1 position of sn-glycerol 3-phosphate to form 1-acyl-sn-glycerol 3-phosphate (lysophosphatidic acid or LPA). Third, the enzyme 1-acyl-sn-glycerol-3-phosphate acyltransferase converts LPA into phosphatidic acid (PA or 1,2-diacyl-sn-glycerol 3-phosphate) by esterifying an acyl-group to the sn-2 position of the glycerol backbone. PA is then transferred to the inner mitochondrial membrane to continue cardiolipin synthesis. Fourth, magnesium-dependent phosphatidate cytidylyltransferase catalyzes the conversion of PA into CDP-diacylglycerol. Fifth, CDP-diacylglycerol--glycerol-3-phosphate 3-phosphatidyltransferase synthesizes phosphatidylglycerophosphate (PGP). Sixth, phosphatidylglycerophosphatase and protein-tyrosine phosphatase dephosphorylates PGP to form phosphatidylglycerol (PG). Last, cardiolipin synthase catalyzes the synthesis of cardiolipin by transferring a phosphatidyl group from a second CDP-diacylglycerol to PG. It requires a divalent metal cation cofactor.

## References
PMID 16305752, PMID 16276094, PMID 19393038